model_Cauris2020 (icakin/Candidas): Degradation of aromatic compounds
Organism: an organism or community that the file does not name
3 reactions and 12 genes.

reaction | equation | compartment | EC | gene rule | PMID
Benzoylacetyl-CoA + CoA <=> Benzoyl-CoA + Acetyl-CoA | C07118_Benzoylacetyl-CoA + C00010_CoA ⇌ C00024_Acetyl-CoA + C00512_Benzoyl-CoA | cytoplasmic | 2.3.1.16 | XP_025339641.1 or XP_025341509.1 or XP_025341523.1 or XP_025342531.1 or XP_025342789.1 or XP_025344008.1 or XP_025344328.1 or XP_025344518.1 | -
(2-Naphthyl)methanol + NAD+ <=> 2-Naphthaldehyde + NADH + H+ | C00003_NAD+ + C02909_(2-Naphthyl)methanol ⇌ C00004_NADH + C14099_2-Naphthaldehyde + C00080_H+ | cytoplasmic | 1.1.1.1 | XP_025340682.1 or XP_025340730.1 or XP_025341281.1 or XP_025341719.1 | -
1-Hydroxymethylnaphthalene + NAD+ <=> 1-Naphthaldehyde + NADH + H+ | C00003_NAD+ + C14089_1-Hydroxymethylnaphthalene ⇌ C00004_NADH + C14090_1-Naphthaldehyde + C00080_H+ | cytoplasmic | 1.1.1.1 | XP_025340682.1 or XP_025340730.1 or XP_025341281.1 or XP_025341719.1 | -